One subsystem of Generated from BioCyc Pathway/Genome Database (streppneumo/isp), a genome-scale metabolic model of an organism or community that the file does not name: 3 reactions.
The model file names no subsystems; reactions are grouped by the subsystem or pathway that their identifiers have in BiGG, VMH, KEGG or MetaCyc, so a group may be only a fragment of its pathway.

- L-homoserine: C4H9NO3 + succinyl-CoA: C25H35N7O19P3S -> O-succinyl-L-homoserine: C8H12NO6 + coenzyme A: C21H32N7O16P3S in the CCO-CYTOSOL. Succinyl-CoA:L-homoserine O-succinyltransferase, no gene assigned.
- L-cysteine: C3H7NO2S + O-succinyl-L-homoserine: C8H12NO6 -> H+: H + succinate: C4H4O4 + L-cystathionine: C7H14N2O4S in the CCO-CYTOSOL. 4-O-succinyl-L-homoserine:L-cysteine S-(3-amino-3-carboxypropyl)transferase, no gene assigned.
- 4 H+: H + 5-methyltetrahydropteroyltri-L-glutamate: C30H35N9O12 + L-homocysteine: C4H9NO2S -> tetrahydropteroyl tri-L-glutamate: C29H37N9O12 + L-methionine: C5H11NO2S in the CCO-CYTOSOL. 5-methyltetrahydropteroyltri-L-glutamate:L-homocysteine S-methyltransferase, no gene assigned.

Subsystem: L-methionine biosynthesis I